iKS1317 (SysBioChalmers/Sco-GEM): Valine, leucine and isoleucine degradation
Organism: Streptomyces coelicolor A3(2)
12 reactions and 30 genes.
The model file names no subsystems; reactions are grouped by the subsystem or pathway that their identifiers have in BiGG, VMH, KEGG or MetaCyc, so a group may be only a fragment of its pathway.

1. Aldehyde dehydrogenase (NAD+), EC 1.2.1.3
   H2O + (S)-Methylmalonate semialdehyde + Nicotinamide adenine dinucleotide -> 2 H+ + Methylmalonate + Nicotinamide adenine dinucleotide - reduced  (cytoplasm)
   Genes: SCI30A.27c [SCO1706] or SCE9.27c [SCO3420] or SCK13.05c [SCO4913] or SC5H4.03 [SCO5679]

2. 3-hydroxyacyl-CoA dehydratase (3-hydroxyisobutyryl-CoA), EC 4.2.1.17
   2-Methylprop-2-enoyl-CoA + H2O -> (S)-3-Hydroxyisobutyryl-CoA  (cytoplasm)
   Genes: SCD10.16 [SCO4384] or SC5F2A.15 [SCO6732]

3. methylcrotonoyl-CoA carboxylase, EC 6.4.1.4
   3-Methylbut-2-enoyl-CoA + ATP + Bicarbonate -> 3-Methylglutaconyl-CoA + ADP + H+ + Phosphate  (cytoplasm)
   Genes: SCO2776 and SCO2777

4. methylglutaconyl-CoA hydratase, EC 4.2.1.18
   3-Methylglutaconyl-CoA + H2O <-> Hydroxymethylglutaryl-CoA  (cytoplasm)

5. 2-oxoisovalerate dehydrogenase (acylating; 4-methyl-2-oxopentaoate), EC 1.2.1.25
   4-Methyl-2-oxopentanoate + Coenzyme A + Nicotinamide adenine dinucleotide -> CO2 + Isovaleryl-CoA + Nicotinamide adenine dinucleotide - reduced  (cytoplasm)
   Genes: ((SCO3816 and SCO3817) or (SCO3830 and SCO3831)) and (SCO3815 or SCO3829) and (SCM1.17c [SCO0884] or SCO2180 or SCK13.11 [SCO4919])

6. 2-oxoisovalerate dehydrogenase (acylating; 3-methyl-2-oxobutanoate), EC 1.2.1.25
   3-Methyl-2-oxobutanoate + Coenzyme A + Nicotinamide adenine dinucleotide -> CO2 + Isobutyryl-CoA + Nicotinamide adenine dinucleotide - reduced  (cytoplasm)
   Genes: ((SCO3816 and SCO3817) or (SCO3830 and SCO3831)) and (SCO3815 or SCO3829) and (SCM1.17c [SCO0884] or SCO2180 or SCK13.11 [SCO4919])

7. 2-oxoisovalerate dehydrogenase (acylating; 3-methyl-2-oxopentanoate), EC 1.2.1.25
   (S)-3-Methyl-2-oxopentanoate + Coenzyme A + Nicotinamide adenine dinucleotide -> 2-Methylbutanoyl-CoA + CO2 + Nicotinamide adenine dinucleotide - reduced  (cytoplasm)
   Genes: ((SCO3816 and SCO3817) or (SCO3830 and SCO3831)) and (SCO3815 or SCO3829) and (SCM1.17c [SCO0884] or SCO2180 or SCK13.11 [SCO4919])

8. acyl-CoA dehydrogenase (2-Methyl-butanoyl-CoA), EC 1.3.99.2
   2-Methylbutanoyl-CoA + Flavin adenine dinucleotide oxidized -> trans-2-Methylbut-2-enoyl-CoA + Flavin adenine dinucleotide reduced  (cytoplasm)
   Genes: SCO2779

9. 2-Methylprop-2-enoyl-CoA (2-Methylbut-2-enoyl-CoA), EC 4.2.1.17
   trans-2-Methylbut-2-enoyl-CoA + H2O -> (S)-3-Hydroxy-2-methylbutyryl-CoA  (cytoplasm)
   Genes: SCD10.16 [SCO4384] or SC5F2A.15 [SCO6732]

10. 3-hydroxyacyl-CoA dehydrogenase (2-Methylacetoacetyl-CoA), EC 1.1.1.35
   (S)-3-Hydroxy-2-methylbutyryl-CoA + Nicotinamide adenine dinucleotide <-> 2-Methyl-3-acetoacetyl-CoA + H+ + Nicotinamide adenine dinucleotide - reduced  (cytoplasm)
   Genes: SC5F2A.15 [SCO6732]

11. acetyl-CoA C-acetyltransferase, EC 2.3.1.9, 2.3.1.16
   2-Methyl-3-acetoacetyl-CoA + Coenzyme A <-> Acetyl-CoA + Propanoyl-CoA  (cytoplasm)
   Genes: SCE25.20 [SCO3079] or SCD35.09 [SCO4502] or SC8F4.03 [SCO5399] or SC5F2A.14 [SCO6731] or SC6A5.37 [SCO6788] or 2SCG61.06c [SCO1324] or SC1C3.15c [SCO6027] or SCO6701 or pcaF [SCO6967]

12. Butyryl-CoA dehydrogenase, EC 1.3.8.7, 1.3.99.12
   2-Methylbutanoyl-CoA + Menaquinone 9 -> trans-2-Methylbut-2-enoyl-CoA + Menaquinol 9  (cytoplasm)
   Genes: SCI30A.11 [SCO1690] or SCO2774 or SCO6787 or SCO2779

Genes: SCO2779, SCI30A.27c, SCE9.27c, SCK13.05c, SC5H4.03, SCD10.16, SC5F2A.15, SCE25.20, SCD35.09, SC8F4.03, SC5F2A.14, SC6A5.37, 2SCG61.06c, SC1C3.15c, SCO6701, pcaF, SCI30A.11, SCO2774, SCO6787, SCO2776, SCO2777, SCO3816, SCO3817, SCO3830, SCO3831, SCO3815, SCO3829, SCM1.17c, SCO2180, SCK13.11